Toluene degradation in Campylobacter upsaliensis
Subsystem of 28080.85 (emmamglass/PATHGENN), a genome-scale metabolic model of Campylobacter upsaliensis. It holds 3 reactions and 2 genes.
The model file names no subsystems; reactions are grouped by the subsystem or pathway that their identifiers have in BiGG, VMH, KEGG or MetaCyc, so a group may be only a fragment of its pathway.
The model names genes by KEGG entries, such as lgl:AO203_08880. These are probably homologs, not this organism's own genes.

1. Dienelactone Hydrolase (rxn16084_c), EC 3.1.1.45
   2-Chloro-5-methyl-cis-dienelactone + H2O ⇌ 2-Chloro-5-methylmaleylacetate + H+  (cytosol)
   Genes: lgl:AO203_08880 or xba:C7S18_18470

2. Dienelactone Hydrolase (rxn16082_c), EC 3.1.1.45
   3-Chloro-2-methylmaleylacetate + H+ → 3-Chloro-2-methyldienelactone + H2O  (cytosol)
   Genes: lgl:AO203_08880 or xba:C7S18_18470

3. 4-Hydroxybenzaldehyde:NADP+ oxidoreductase (rxn00958_c), EC 1.2.1.7
   H2O + NADP + p-Hydroxybenzaldehyde → NADPH + 2 H+ + 4-Hydroxybenzoate  (cytosol)